AGORA2 Enterococcus faecium UAA715: Glycolysis/gluconeogenesis
Organism: Enterococcus faecium UAA715
29 reactions and 44 genes.

- H2O + Salicin 6-phosphate -> 2-(Hydroxymethyl)phenol + D-Glucose 6-phosphate in the cytosol. 6-phospho-beta-glucosidase (EC 3.2.1.86), encoded by SIY_RS14880 or SIY_RS14875 or SIY_RS13785 or SIY_RS05270 or SIY_RS06305 or SIY_RS05285 or SIY_RS17205. MetaNetX MNXR68225.
- D-Glucose 6-phosphate <-> beta-D-glucose 6-phosphate in the cytosol. alpha-D-Glucose 6-phosphate ketol-isomerase (EC 5.3.1.9), encoded by SIY_RS10650. MetaNetX MNXR69084.
- beta-D-glucose 6-phosphate <-> D-Fructose 6-phosphate in the cytosol. beta-D-Glucose 6-phosphate ketol-isomerase (EC 5.3.1.9), encoded by SIY_RS10650. MetaNetX MNXR82946.
- ATP + D-Fructose 6-phosphate -> ADP + D-Fructose 1,6-bisphosphate + H+ in the cytosol. Phosphofructokinase (EC 2.7.1.11), encoded by 1157454.3.2524_22.peg. MetaNetX MNXR102507.
- D-Fructose 1,6-bisphosphate <-> Dihydroxyacetone phosphate + Glyceraldehyde 3-phosphate in the cytosol. Fructose-Bisphosphate Aldolase (EC 4.1.2.13), encoded by 1157454.3.2728_5.peg or 1157454.3.340_5.peg. Rhea 14732; KEGG R01068; MetaNetX MNXR99459.
- Dihydroxyacetone phosphate <-> Glyceraldehyde 3-phosphate in the cytosol. Triose-Phosphate Isomerase (EC 5.3.1.1), encoded by 1157454.3.721_45.peg. KEGG R01015; MetaNetX MNXR104918.
- Glyceraldehyde 3-phosphate + NAD+ + phosphate <-> 3-Phospho-D-glyceroyl phosphate + H+ + NADH in the cytosol. Glyceraldehyde-3-Phosphate Dehydrogenase (EC 1.2.1.12, 1.2.1.59), encoded by 1157454.3.1585_11.peg or 1157454.3.719_11.peg. Rhea 10303; KEGG R01061; MetaNetX MNXR100040.
- 3-Phospho-D-glycerate + ATP <-> 3-Phospho-D-glyceroyl phosphate + ADP in the cytosol. Phosphoglycerate Kinase (EC 2.7.2.3), encoded by 1157454.3.720_30.peg. Rhea 14804; KEGG R01512; MetaNetX MNXR102538.
- D-Fructose 1,6-bisphosphate + H2O -> D-Fructose 6-phosphate + phosphate in the cytosol. Fructose-Bisphosphatase (EC 3.1.3.11), encoded by 1157454.3.690_9.peg. MetaNetX MNXR99465.
- D-Glucose 6-phosphate <-> D-Fructose 6-phosphate in the cytosol. Glucose-6-Phosphate Isomerase (EC 5.3.1.9), encoded by 1157454.3.2258_27.peg. MetaNetX MNXR102535.
- beta D-Glucose 1-phosphate <-> beta-D-glucose 6-phosphate in the cytosol. phosphoglucomutase (EC 5.4.2.2), encoded by SIY_RS13000 or SIY_RS13860 or SIY_RS05460 or SIY_RS06670 or SIY_RS15670. MetaNetX MNXR6562.
- D-Glucose 1-phosphate <-> D-Glucose 6-phosphate in the cytosol. Phosphoglucomutase (EC 5.4.2.2, 5.4.2.5, 5.4.2.8), encoded by SIY_RS14890. KEGG R08639; MetaNetX MNXR102548.
- H2O + Salicin 6-phosphate -> 2-(Hydroxymethyl)phenol + beta-D-glucose 6-phosphate in the cytosol. Salicin 6 phosphate glucohydrolase (EC 3.2.1.86), encoded by SIY_RS06305 or SIY_RS05270 or SIY_RS14880 or SIY_RS13785 or SIY_RS14875 or SIY_RS17205 or SIY_RS05285. MetaNetX MNXR54928.
- Arbutin 6-phosphate + H2O -> D-Glucose 6-phosphate + Hydroquinone in the cytosol. Arbutin 6-phosphate glucohydrolase (EC 3.2.1.86), encoded by SIY_RS14880 or SIY_RS13785 or SIY_RS14875 or SIY_RS06305 or SIY_RS05270 or SIY_RS05285 or SIY_RS17205. MetaNetX MNXR80352.
- Arbutin 6-phosphate + H2O -> beta-D-glucose 6-phosphate + Hydroquinone in the cytosol. Arbutin 6-phosphate glucohydrolase (EC 3.2.1.86), encoded by SIY_RS05285 or SIY_RS17205 or SIY_RS14880 or SIY_RS13785 or SIY_RS14875 or SIY_RS06305 or SIY_RS05270. MetaNetX MNXR79708.
- Acetate + ATP + CoA -> Acetyl-CoA + AMP + Diphosphate in the cytosol. Acetyl Coenzyme A Synthetase (EC 6.2.1.1), no gene assigned. Rhea 23179; KEGG R00235; MetaNetX MNXR95413.
- S-Acetyldihydrolipoamide + CoA <-> Acetyl-CoA + dihydrolipoamide in the cytosol. pyruvate dehydrogenase (dihydrolipoamide) reversible (EC 2.3.1.12), encoded by SIY_RS07775. MetaNetX MNXR55828.
- dihydrolipoamide + NAD+ -> H+ + lipoamide + NADH in the cytosol. pyruvate dehydrogenase (dihydrolipoamide dehydrogenase) (EC 1.8.1.4), encoded by SIY_RS07770 or SIY_RS13415. MetaNetX MNXR55548.
- Ethanol + NAD+ <-> Acetaldehyde + H+ + NADH in the cytosol. alcohol dehydrogenase (ethanol) (EC 1.1.1.1, 1.1.1.71), encoded by SIY_RS04630. Rhea 25293; KEGG R00754; MetaNetX MNXR95725.
- 6-Phospho-beta-D-glucosyl-(1,4)-D-glucose + H2O -> D-Glucose 6-phosphate + D-glucose in the cytosol. 6-phospho-beta-glucosidase (EC 3.2.1.86), encoded by SIY_RS06305 or SIY_RS05270 or SIY_RS13785 or SIY_RS14880 or SIY_RS14875 or SIY_RS17205 or SIY_RS05285. MetaNetX MNXR93692.
- beta D-glucose <-> D-glucose in the cytosol. aldose 1-epimerase (glucose), reversible (EC 5.1.3.3), encoded by SIY_RS05455 or SIY_RS05610 or SIY_RS06665 or SIY_RS13310. MetaNetX MNXR93728.
- ATP + D-glucose -> ADP + D-Glucose 6-phosphate + H+ in the cytosol. Hexokinase (D-Glucose:ATP) (EC 2.7.1.1, 2.7.1.2), encoded by SIY_RS10530. Rhea 17828; KEGG R00299; MetaNetX MNXR100612.
- D-Glycerate 2-phosphate <-> H2O + Phosphoenolpyruvate in the cytosol. Enolase (EC 4.2.1.11), encoded by 1157454.3.722_3.peg. Rhea 10167; KEGG R00658; MetaNetX MNXR97932.
- ADP + H+ + Phosphoenolpyruvate -> ATP + Pyruvate in the cytosol. Pyruvate Kinase (EC 2.7.1.40), encoded by 1157454.3.2523_36.peg. Rhea 18160; KEGG R00200; MetaNetX MNXR103371.
- L-lactate + NAD+ <-> H+ + NADH + Pyruvate in the cytosol. L-Lactate Dehydrogenase (EC 1.1.1.27), encoded by SIY_RS16145 or SIY_RS07045. Rhea 23447; KEGG R00703; MetaNetX MNXR101040.
- ATP + D-Fructose 1-phosphate -> ADP + D-Fructose 1,6-bisphosphate + H+ in the cytosol. fructose-1-phosphate kinase (EC 2.7.1.56), encoded by (SIY_RS08860 or SIY_RS15060) and (SIY_RS15060 or SIY_RS10105). MetaNetX MNXR2301.
- ATP + beta D-glucose -> ADP + beta-D-glucose 6-phosphate + H+ in the cytosol. ATPD-glucose 6-phosphotransferase (EC 2.7.1.1), encoded by SIY_RS10530. MetaNetX MNXR5673.
- ATP + D-Tagatose 6-phosphate -> ADP + H+ + D-Tagatose 1,6-biphosphate in the cytosol. Phosphofructokinase (EC 2.7.1.11), encoded by ((SIY_RS08860 or SIY_RS15060) and (SIY_RS10105 or SIY_RS15060)) or SIY_RS11905. MetaNetX MNXR4173.
- D-Glycerate 2-phosphate <-> 3-Phospho-D-glycerate in the cytosol. Phosphoglycerate Mutase (EC 5.4.2.1, 5.4.2.11, 5.4.2.12), encoded by 1157454.3.1908_33.peg or 1157454.3.2106_33.peg or 1157454.3.58_33.peg or 1157454.3.595_33.peg. Rhea 15904; KEGG R01518; MetaNetX MNXR102547.